AGORA2 Streptococcus agalactiae CCUG 44074: Arginine and proline metabolism
Organism: Streptococcus agalactiae CCUG 44074
19 reactions and 25 genes.

1. 1-Pyrroline-4-hydroxy-2-carboxylate aminohydrolase (decyclizing) (1P4H2CBXLAH), EC 3.5.4.22
   1-Pyrroline-4-hydroxy-2-carboxylate + H2O + H+ ⇌ 2,5-Dioxopentanoate + Ammonium  (cytosol)
   Genes: SAG0069_RS116310

2. 5-deoxyadenosine nuclosidase (5DOAN)
   5-Deoxyadenosine + H2O → 5-deoxyribose + Adenine  (cytosol)

3. Adenosylmethionine Decarboxylase (ADMDC), EC 4.1.1.50
   S-Adenosyl-L-methionine + H+ → S-Adenosylmethioninamine + CO2  (cytosol)

4. L-Arginine:glycine amidinotransferase (ARGAMDTR)
   4-Aminobutanoate + L-arginine ⇌ 4-Guanidinobutanoate + Ornithine  (cytosol)
   Genes: fsa [WP_000873297.1] or SAG0069_RS113020 or SAG0069_RS111555

5. ornithine transaminase (ORNTA), EC 2.6.1.13
   2-Oxoglutarate + Ornithine → L-Glutamate 5-semialdehyde + L-glutamate  (cytosol)

6. Glutamate-5-semialdehyde dehydrogenase, reversible (G5SDr), EC 1.2.1.41
   L-Glutamate 5-phosphate + H+ + NADPH ⇌ L-Glutamate 5-semialdehyde + NADP+ + phosphate  (cytosol)
   Genes: 1105262.3.1507.peg

7. glutamate 5-kinase (GLU5K), EC 2.7.2.11
   ATP + L-glutamate → ADP + L-Glutamate 5-phosphate  (cytosol)
   Genes: 1105262.3.1506.peg

8. Arginine deiminase (ARGDA), EC 3.5.3.6
   L-arginine + H2O → L-citrulline + Ammonium  (cytosol)
   Genes: (SAG0069_RS119140 or WP_000194841.1) or (SAG0069_RS119140 or WP_000194841.1)

9. Carbamate kinase (CBMKr), EC 2.7.2.2
   ATP + CO2 + Ammonium ⇌ ADP + Carbamoyl phosphate + 2 H+  (cytosol)
   Genes: SAG0069_RS118955 or WP_000237848.1 or arcC [WP_001074357.1] or SAG0069_RS119155

10. N-acetylornithine carbamoyltransferase (ACOCT), EC 2.1.3.9
   N(2)-acetyl-L-ornithine + Carbamoyl phosphate → N-Acetyl-L-citrulline + phosphate  (cytosol)
   Genes: WP_000141871.1 or SAG0069_RS113275 or WP_001203828.1

11. Creatinine iminohydrolase (CRTNIH)
   creatinine + H2O + H+ ⇌ N-Methylhydantoin + Ammonium  (cytosol)
   Genes: SAG0069_RS116320

12. L-Erythro-4-Hydroxyglutamate:2-Oxoglutarate Aminotransferase (EHGLAT), EC 2.6.1.1
   2-Oxoglutarate + erythro-4-hydroxy-L-glutamate(1-) → 4-hydroxy-2-oxoglutarate(2-) + L-glutamate  (cytosol)
   Genes: SAG0069_RS115420 or QOR44_RS02875 [WP_000221826.1]

13. 2-dehydro-3-deoxy-phosphogluconate aldolase (DDPGA), EC 4.1.2.14
   4-hydroxy-2-oxoglutarate(2-) ⇌ glyoxylate + Pyruvate  (cytosol)
   Genes: ((SAG0069_RS116085 or SAG0069_RS111780) and (SAG0069_RS111780 or SAG0069_RS116085)) or (SAG0069_RS116085 or SAG0069_RS111780)

14. gamma-glutamyl-gamma aminobutyric acid dehydrogenase (GGGABADr), EC 1.2.1.-
   gamma-glutamyl-gamma-butyraldehyde + H2O + NADP+ ⇌ gamma-glutamyl-gamma aminobutyric acid + 2 H+ + NADPH  (cytosol)
   Genes: SAG0069_RS117615 or WP_000542452.1

15. Gamma-glutamyl-gamma aminobutyric acid dehydrogenase, NAD (GGGABARr), EC 1.2.1.-
   gamma-glutamyl-gamma-butyraldehyde + H2O + NAD+ ⇌ gamma-glutamyl-gamma aminobutyric acid + 2 H+ + NADH  (cytosol)
   Genes: SAG0069_RS117615 or WP_000542452.1

16. methylthioadenosine nucleosidase (MTAN), EC 3.2.2.16
   5-Methylthioadenosine + H2O → 5-Methylthio-D-ribose + Adenine  (cytosol)
   Genes: SAG0069_RS113955 and SAG0069_RS113955

17. L-ProlineNADP+ 5-oxidoreductase (P5CRyr), EC 1.5.1.2
   NADP+ + L-proline ⇌ 1-Pyrroline-5-carboxylate + 2 H+ + NADPH  (cytosol)
   Genes: SAG0069_RS111000 or proC [WP_001867096.1]

18. L-ProlineNAD+ 5-Oxidoreductase (PRO1x), EC 1.5.1.2, 1.5.99.8
   NAD+ + L-proline → 1-Pyrroline-5-carboxylate + 2 H+ + NADH  (cytosol)
   Genes: SAG0069_RS111000 or proC [WP_001867096.1]

19. Succinylarginine dihydrolase (SADH), EC 2.6.1.69
   2 H2O + 2 H+ + N2-Succinyl-L-arginine → CO2 + 2 Ammonium + N2-Succinyl-L-ornithine  (cytosol)
   Genes: SAG0069_RS119140 or WP_000194841.1